Lactobacillus taiwanensis strain 111z (Tjmoutinho/Lactobacillus): Lysine biosynthesis
Organism: Lactobacillus taiwanensis
7 reactions and 4 genes.
The model file names no subsystems; reactions are grouped by the subsystem or pathway that their identifiers have in BiGG, VMH, KEGG or MetaCyc, so a group may be only a fragment of its pathway.

- H2O + N-acetyl-LL-2,6-diaminopimelate <=> Acetate + LL-2,6-Diaminopimelate in the cytosol. N6-Acetyl-LL-2,6-diaminoheptanedioate amidohydrolase (EC 3.5.1.47), encoded by 508451_._16_._peg_._920.
- LL-2,6-Diaminopimelate <=> meso-2,6-Diaminopimelate in the cytosol. LL-2,6-Diaminoheptanedioate 2-epimerase (EC 5.1.1.7), encoded by 508451_._16_._peg_._924.
- H+ + meso-2,6-Diaminopimelate => CO2 + L-Lysine in the cytosol. meso-2,6-diaminoheptanedioate carboxy-lyase (L-lysine-forming) (EC 4.1.1.20), encoded by 508451_._16_._peg_._922.
- ATP + meso-2,6-Diaminopimelate + UDP-N-acetylmuramoyl-L-alanyl-D-glutamate => ADP + Phosphate + H+ + UDP-N-acetylmuramoyl-L-alanyl-D-gamma-glutamyl-meso-2-6-diaminopimelate in the cytosol. UDP-N-acetylmuramoyl-L-alanyl-D-glutamate:(L)-meso-2,6-diaminoheptanedioate gamma-ligase (ADP-forming) (EC 6.3.2.13), no gene assigned.
- ATP + Ala-Ala + UDP-N-acetylmuramoyl-L-alanyl-D-gamma-glutamyl-meso-2-6-diaminopimelate => ADP + Phosphate + H+ + UDP-N-acetylmuramoyl-L-alanyl-D-glutamyl-6-carboxy-L-lysyl-D-alanyl- D-alanine in the cytosol. UDP-N-acetylmuramoyl-L-alanyl-D-glutamyl-meso-2,6-diaminoheptanedioate:D-alanyl-D-alanine ligase(ADP-forming) (EC 6.3.2.10, 6.3.2.15), no gene assigned.
- L-2-Amino-6-oxopimelate => H2O + H+ + tetrahydrodipicolinate in the cytosol. rxn03012 (EC 3.5.99.-), no gene assigned.
- H2O + Acetyl-CoA + tetrahydrodipicolinate <=> CoA + L-2-Acetamido-6-oxopimelate in the cytosol. Acetyl-CoA:L-2,3,4,5-tetrahydrodipicolinate N2-acetyltransferase (EC 2.3.1.89), encoded by 508451_._16_._peg_._921.